One subsystem of Model exported by TranSyT software (ecunha1996/transyt_paper), a genome-scale metabolic model of an organism or community that the file does not name: 3319 reactions and 151 genes (part 8 of 20).
The model file names no subsystems; reactions are grouped by the subsystem or pathway that their identifiers have in BiGG, VMH, KEGG or MetaCyc, so a group may be only a fragment of its pathway.

1307. TI3000970
   H2O [internal] + Adenosine 5'-triphosphate [internal] + 3-hydroxymethyl ceph-3-em-4-carboxylate [internal] => 3-hydroxymethyl ceph-3-em-4-carboxylate [external] + adenosine 5'-diphosphate [internal] + Phosphoric acid [internal]
   Genes: OSTLU_48483 or OSTLU_35503 or OSTLU_49993 or OSTLU_28662

1308. TI3001742
   H2O [internal] + taxa-4,11-diene [internal] + Adenosine 5'-triphosphate [internal] => taxa-4,11-diene [external] + adenosine 5'-diphosphate [internal] + Phosphoric acid [internal]
   Genes: OSTLU_35308 or OSTLU_38326

1309. TO3001632
   H2O [internal] + Adenosine 5'-triphosphate [internal] + deacetylcephalosporin c [external] => adenosine 5'-diphosphate [internal] + Phosphoric acid [internal] + deacetylcephalosporin c [internal]
   Genes: OSTLU_48483 or OSTLU_35503 or OSTLU_49993 or OSTLU_28662

1310. TI3000969
   H2O [internal] + Adenosine 5'-triphosphate [internal] + deacetylcephalosporin c [internal] => adenosine 5'-diphosphate [internal] + Phosphoric acid [internal] + deacetylcephalosporin c [external]
   Genes: OSTLU_48483 or OSTLU_35503 or OSTLU_49993 or OSTLU_28662

1311. TI3001743
   H2O [internal] + ent-Kaur-16-ene [internal] + Adenosine 5'-triphosphate [internal] => ent-Kaur-16-ene [external] + adenosine 5'-diphosphate [internal] + Phosphoric acid [internal]
   Genes: OSTLU_35308 or OSTLU_38326

1312. TO3001628
   H2O [internal] + Adenosine 5'-triphosphate [internal] + 10-Carboxy-13-deoxycarminomycin [external] => adenosine 5'-diphosphate [internal] + Phosphoric acid [internal] + 10-Carboxy-13-deoxycarminomycin [internal]
   Genes: OSTLU_48483 or OSTLU_35503 or OSTLU_50812 or OSTLU_49993 or OSTLU_28662

1313. TI3000965
   H2O [internal] + Adenosine 5'-triphosphate [internal] + 10-Carboxy-13-deoxycarminomycin [internal] => 10-Carboxy-13-deoxycarminomycin [external] + adenosine 5'-diphosphate [internal] + Phosphoric acid [internal]
   Genes: OSTLU_48483 or OSTLU_35503 or OSTLU_50812 or OSTLU_49993 or OSTLU_28662

1314. TO3001627
   Nocardicin F [external] + H2O [internal] + Adenosine 5'-triphosphate [internal] => adenosine 5'-diphosphate [internal] + Phosphoric acid [internal] + Nocardicin F [internal]
   Genes: OSTLU_48483 or OSTLU_35503 or OSTLU_49993 or OSTLU_28662

1315. TI3000964
   H2O [internal] + Adenosine 5'-triphosphate [internal] + Nocardicin F [internal] => Nocardicin F [external] + adenosine 5'-diphosphate [internal] + Phosphoric acid [internal]
   Genes: OSTLU_48483 or OSTLU_35503 or OSTLU_49993 or OSTLU_28662

1316. TO3001626
   H2O [internal] + Adenosine 5'-triphosphate [internal] + Bleomycin A2 [external] => adenosine 5'-diphosphate [internal] + Phosphoric acid [internal] + Bleomycin A2 [internal]
   Genes: OSTLU_48483 or OSTLU_35503 or OSTLU_49993 or OSTLU_28662

1317. TI3000963
   H2O [internal] + Adenosine 5'-triphosphate [internal] + Bleomycin A2 [internal] => adenosine 5'-diphosphate [internal] + Bleomycin A2 [external] + Phosphoric acid [internal]
   Genes: OSTLU_48483 or OSTLU_35503 or OSTLU_49993 or OSTLU_28662

1318. TO3001625
   H2O [internal] + Adenosine 5'-triphosphate [internal] + neomethymycin [external] => neomethymycin [internal] + adenosine 5'-diphosphate [internal] + Phosphoric acid [internal]
   Genes: OSTLU_48483 or OSTLU_35503 or OSTLU_46540 or OSTLU_49993 or OSTLU_28662

1319. TI3000962
   H2O [internal] + neomethymycin [internal] + Adenosine 5'-triphosphate [internal] => neomethymycin [external] + adenosine 5'-diphosphate [internal] + Phosphoric acid [internal]
   Genes: OSTLU_48483 or OSTLU_35503 or OSTLU_46540 or OSTLU_49993 or OSTLU_28662

1320. TI3001750
   H2O [internal] + gibberellin a37 open lactone [internal] + Adenosine 5'-triphosphate [internal] => adenosine 5'-diphosphate [internal] + gibberellin a37 open lactone [external] + Phosphoric acid [internal]
   Genes: OSTLU_35308 or OSTLU_38326

1321. TO0000179
   maltose [external] => maltose [internal]
   Genes: OSTLU_3240

1322. TI0000179
   maltose [internal] => maltose [external]
   Genes: OSTLU_3240

1323. TO3001620
   H2O [internal] + Adenosine 5'-triphosphate [internal] + o-phosphoviomycin [external] => o-phosphoviomycin [internal] + adenosine 5'-diphosphate [internal] + Phosphoric acid [internal]
   Genes: OSTLU_48483 or OSTLU_35503 or OSTLU_49993 or OSTLU_28662

1324. TI3000957
   H2O [internal] + Adenosine 5'-triphosphate [internal] + o-phosphoviomycin [internal] => adenosine 5'-diphosphate [internal] + Phosphoric acid [internal] + o-phosphoviomycin [external]
   Genes: OSTLU_48483 or OSTLU_35503 or OSTLU_49993 or OSTLU_28662

1325. TI3001777
   H2O [internal] + neoabietal [internal] + Adenosine 5'-triphosphate [internal] => adenosine 5'-diphosphate [internal] + neoabietal [external] + Phosphoric acid [internal]
   Genes: OSTLU_35308 or OSTLU_38326

1326. TI3001778
   H2O [internal] + Gibberellin A4 [internal] + Adenosine 5'-triphosphate [internal] => Gibberellin A4 [external] + adenosine 5'-diphosphate [internal] + Phosphoric acid [internal]
   Genes: OSTLU_35308 or OSTLU_38326

1327. TI3001779
   H2O [internal] + Gibberellin A8 [internal] + Adenosine 5'-triphosphate [internal] => adenosine 5'-diphosphate [internal] + Gibberellin A8 [external] + Phosphoric acid [internal]
   Genes: OSTLU_35308 or OSTLU_38326

1328. TO3001624
   H2O [internal] + Premithramycin B [external] + Adenosine 5'-triphosphate [internal] => Premithramycin B [internal] + adenosine 5'-diphosphate [internal] + Phosphoric acid [internal]
   Genes: OSTLU_48483 or OSTLU_35503 or OSTLU_49993 or OSTLU_28662

1329. TI3000961
   H2O [internal] + Adenosine 5'-triphosphate [internal] + Premithramycin B [internal] => Premithramycin B [external] + adenosine 5'-diphosphate [internal] + Phosphoric acid [internal]
   Genes: OSTLU_48483 or OSTLU_35503 or OSTLU_49993 or OSTLU_28662

1330. TI3001773
   H2O [internal] + Adenosine 5'-triphosphate [internal] + gibberellin 2-o-beta-d-glucoside [internal] => gibberellin 2-o-beta-d-glucoside [external] + adenosine 5'-diphosphate [internal] + Phosphoric acid [internal]
   Genes: OSTLU_35308 or OSTLU_38326

1331. TO3001623
   H2O [internal] + (3-(Acetylhydroxyamino)propyl)phosphonic acid [external] + Adenosine 5'-triphosphate [internal] => (3-(Acetylhydroxyamino)propyl)phosphonic acid [internal] + adenosine 5'-diphosphate [internal] + Phosphoric acid [internal]
   Genes: OSTLU_48483 or OSTLU_35503 or OSTLU_49993 or OSTLU_28662

1332. TI3000960
   H2O [internal] + (3-(Acetylhydroxyamino)propyl)phosphonic acid [internal] + Adenosine 5'-triphosphate [internal] => (3-(Acetylhydroxyamino)propyl)phosphonic acid [external] + adenosine 5'-diphosphate [internal] + Phosphoric acid [internal]
   Genes: OSTLU_48483 or OSTLU_35503 or OSTLU_49993 or OSTLU_28662

1333. TI3001775
   H2O [internal] + Gibberellin A51-catabolite [internal] + Adenosine 5'-triphosphate [internal] => Gibberellin A51-catabolite [external] + adenosine 5'-diphosphate [internal] + Phosphoric acid [internal]
   Genes: OSTLU_35308 or OSTLU_38326

1334. TO3001621
   H2O [internal] + aureothin [external] + Adenosine 5'-triphosphate [internal] => aureothin [internal] + adenosine 5'-diphosphate [internal] + Phosphoric acid [internal]
   Genes: OSTLU_48483 or OSTLU_35503 or OSTLU_49993 or OSTLU_28662

1335. TI3000958
   H2O [internal] + aureothin [internal] + Adenosine 5'-triphosphate [internal] => aureothin [external] + adenosine 5'-diphosphate [internal] + Phosphoric acid [internal]
   Genes: OSTLU_48483 or OSTLU_35503 or OSTLU_49993 or OSTLU_28662

1336. TO3001617
   H2O [internal] + Adenosine 5'-triphosphate [internal] + 6-aminopenicillanic acid [external] => adenosine 5'-diphosphate [internal] + Phosphoric acid [internal] + 6-aminopenicillanic acid [internal]
   Genes: OSTLU_48483 or OSTLU_35503 or OSTLU_49993 or OSTLU_28662

1337. TI3000954
   H2O [internal] + Adenosine 5'-triphosphate [internal] + 6-aminopenicillanic acid [internal] => adenosine 5'-diphosphate [internal] + Phosphoric acid [internal] + 6-aminopenicillanic acid [external]
   Genes: OSTLU_48483 or OSTLU_35503 or OSTLU_49993 or OSTLU_28662

1338. TO3001616
   tetracenomycin c [external] + H2O [internal] + Adenosine 5'-triphosphate [internal] => tetracenomycin c [internal] + adenosine 5'-diphosphate [internal] + Phosphoric acid [internal]
   Genes: OSTLU_48483 or OSTLU_35503 or OSTLU_50812 or OSTLU_49993 or OSTLU_28662

1339. TI3000953
   H2O [internal] + tetracenomycin c [internal] + Adenosine 5'-triphosphate [internal] => tetracenomycin c [external] + adenosine 5'-diphosphate [internal] + Phosphoric acid [internal]
   Genes: OSTLU_48483 or OSTLU_35503 or OSTLU_50812 or OSTLU_49993 or OSTLU_28662

1340. TI3001781
   H2O [internal] + stemod-13(17)-ene [internal] + Adenosine 5'-triphosphate [internal] => stemod-13(17)-ene [external] + adenosine 5'-diphosphate [internal] + Phosphoric acid [internal]
   Genes: OSTLU_35308 or OSTLU_38326

1341. TO3001615
   H2O [internal] + Adenosine 5'-triphosphate [internal] + Streptomycin [external] => Streptomycin [internal] + adenosine 5'-diphosphate [internal] + Phosphoric acid [internal]
   Genes: OSTLU_48483 or OSTLU_35503 or OSTLU_49993 or OSTLU_28662

1342. TI3000952
   H2O [internal] + Adenosine 5'-triphosphate [internal] + Streptomycin [internal] => adenosine 5'-diphosphate [internal] + Streptomycin [external] + Phosphoric acid [internal]
   Genes: OSTLU_48483 or OSTLU_35503 or OSTLU_49993 or OSTLU_28662

1343. TI3001782
   H2O [internal] + Neoabietadiene [internal] + Adenosine 5'-triphosphate [internal] => Neoabietadiene [external] + adenosine 5'-diphosphate [internal] + Phosphoric acid [internal]
   Genes: OSTLU_35308 or OSTLU_38326

1344. TO3001614
   H2O [internal] + Adenosine 5'-triphosphate [internal] + chlorobiphenyl-vancomycin [external] => chlorobiphenyl-vancomycin [internal] + adenosine 5'-diphosphate [internal] + Phosphoric acid [internal]
   Genes: OSTLU_48483 or OSTLU_35503 or OSTLU_49993 or OSTLU_28662

1345. TI3000951
   H2O [internal] + Adenosine 5'-triphosphate [internal] + chlorobiphenyl-vancomycin [internal] => adenosine 5'-diphosphate [internal] + Phosphoric acid [internal] + chlorobiphenyl-vancomycin [external]
   Genes: OSTLU_48483 or OSTLU_35503 or OSTLU_49993 or OSTLU_28662

1346. TO3001619
   H2O [internal] + Adenosine 5'-triphosphate [internal] + immunomycin [external] => immunomycin [internal] + adenosine 5'-diphosphate [internal] + Phosphoric acid [internal]
   Genes: OSTLU_48483 or OSTLU_35503 or OSTLU_46540 or OSTLU_49993 or OSTLU_28662

1347. TI3000956
   H2O [internal] + immunomycin [internal] + Adenosine 5'-triphosphate [internal] => immunomycin [external] + adenosine 5'-diphosphate [internal] + Phosphoric acid [internal]
   Genes: OSTLU_48483 or OSTLU_35503 or OSTLU_46540 or OSTLU_49993 or OSTLU_28662

1348. TO3001618
   H2O [internal] + Nocardicin A [external] + Adenosine 5'-triphosphate [internal] => adenosine 5'-diphosphate [internal] + Phosphoric acid [internal] + Nocardicin A [internal]
   Genes: OSTLU_48483 or OSTLU_35503 or OSTLU_49993 or OSTLU_28662

1349. TI3000955
   H2O [internal] + Adenosine 5'-triphosphate [internal] + Nocardicin A [internal] => Nocardicin A [external] + adenosine 5'-diphosphate [internal] + Phosphoric acid [internal]
   Genes: OSTLU_48483 or OSTLU_35503 or OSTLU_49993 or OSTLU_28662

1350. TI3001766
   H2O [internal] + Adenosine 5'-triphosphate [internal] + (+)-Sandaracopimaradiene [internal] => adenosine 5'-diphosphate [internal] + Phosphoric acid [internal] + (+)-Sandaracopimaradiene [external]
   Genes: OSTLU_35308 or OSTLU_38326

1351. TI3001767
   H2O [internal] + Adenosine 5'-triphosphate [internal] + ent-Cassa-12,15-diene [internal] => adenosine 5'-diphosphate [internal] + Phosphoric acid [internal] + ent-Cassa-12,15-diene [external]
   Genes: OSTLU_35308 or OSTLU_38326

1352. TI3001768
   H2O [internal] + Abieta-8,11,13-triene [internal] + Adenosine 5'-triphosphate [internal] => Abieta-8,11,13-triene [external] + adenosine 5'-diphosphate [internal] + Phosphoric acid [internal]
   Genes: OSTLU_35308 or OSTLU_38326

1353. TI3001769
   H2O [internal] + Adenosine 5'-triphosphate [internal] + 9beta-pimara-7,15-dien-19-al [internal] => 9beta-pimara-7,15-dien-19-al [external] + adenosine 5'-diphosphate [internal] + Phosphoric acid [internal]
   Genes: OSTLU_35308 or OSTLU_38326

1354. TO3001613
   H2O [internal] + N3'-Acetylgentamicin C [external] + Adenosine 5'-triphosphate [internal] => N3'-Acetylgentamicin C [internal] + adenosine 5'-diphosphate [internal] + Phosphoric acid [internal]
   Genes: OSTLU_48483 or OSTLU_35503 or OSTLU_49993 or OSTLU_28662

1355. TI3000950
   H2O [internal] + Adenosine 5'-triphosphate [internal] + N3'-Acetylgentamicin C [internal] => N3'-Acetylgentamicin C [external] + adenosine 5'-diphosphate [internal] + Phosphoric acid [internal]
   Genes: OSTLU_48483 or OSTLU_35503 or OSTLU_49993 or OSTLU_28662

1356. TI3001762
   H2O [internal] + Isopimaric acid [internal] + Adenosine 5'-triphosphate [internal] => Isopimaric acid [external] + adenosine 5'-diphosphate [internal] + Phosphoric acid [internal]
   Genes: OSTLU_35308 or OSTLU_38326

1357. TO3001612
   H2O [internal] + Adenosine 5'-triphosphate [internal] + 7-chlorotetracycline [external] => 7-chlorotetracycline [internal] + adenosine 5'-diphosphate [internal] + Phosphoric acid [internal]
   Genes: OSTLU_48483 or OSTLU_35503 or OSTLU_49993 or OSTLU_28662

1358. TI3000949
   H2O [internal] + Adenosine 5'-triphosphate [internal] + 7-chlorotetracycline [internal] => adenosine 5'-diphosphate [internal] + Phosphoric acid [internal] + 7-chlorotetracycline [external]
   Genes: OSTLU_48483 or OSTLU_35503 or OSTLU_49993 or OSTLU_28662

1359. TO3001610
   H2O [internal] + penicillin g [external] + Adenosine 5'-triphosphate [internal] => penicillin g [internal] + adenosine 5'-diphosphate [internal] + Phosphoric acid [internal]
   Genes: OSTLU_48483 or OSTLU_35503 or OSTLU_49993 or OSTLU_28662

1360. TI3000947
   H2O [internal] + Adenosine 5'-triphosphate [internal] + penicillin g [internal] => penicillin g [external] + adenosine 5'-diphosphate [internal] + Phosphoric acid [internal]
   Genes: OSTLU_48483 or OSTLU_35503 or OSTLU_49993 or OSTLU_28662

1361. TI3001765
   H2O [internal] + ent-Pimara-9(11),15-diene [internal] + Adenosine 5'-triphosphate [internal] => ent-Pimara-9(11),15-diene [external] + adenosine 5'-diphosphate [internal] + Phosphoric acid [internal]
   Genes: OSTLU_35308 or OSTLU_38326

1362. TO3001606
   H2O [internal] + Anhydrous ampicillin [external] + Adenosine 5'-triphosphate [internal] => adenosine 5'-diphosphate [internal] + Phosphoric acid [internal] + Anhydrous ampicillin [internal]
   Genes: OSTLU_48483 or OSTLU_35503 or OSTLU_49993 or OSTLU_28662

1363. TI3000943
   H2O [internal] + Adenosine 5'-triphosphate [internal] + Anhydrous ampicillin [internal] => Anhydrous ampicillin [external] + adenosine 5'-diphosphate [internal] + Phosphoric acid [internal]
   Genes: OSTLU_48483 or OSTLU_35503 or OSTLU_49993 or OSTLU_28662

1364. TO3001605
   H2O [internal] + pyrazinoic acid amide [external] + Adenosine 5'-triphosphate [internal] => pyrazinoic acid amide [internal] + adenosine 5'-diphosphate [internal] + Phosphoric acid [internal]
   Genes: OSTLU_48483 or OSTLU_35503 or OSTLU_49993 or OSTLU_28662

1365. TI3000942
   H2O [internal] + pyrazinoic acid amide [internal] + Adenosine 5'-triphosphate [internal] => pyrazinoic acid amide [external] + adenosine 5'-diphosphate [internal] + Phosphoric acid [internal]
   Genes: OSTLU_48483 or OSTLU_35503 or OSTLU_49993 or OSTLU_28662

1366. TI3001770
   H2O [internal] + Adenosine 5'-triphosphate [internal] + 2,7,11-cembratrien-4,6-diol [internal] => adenosine 5'-diphosphate [internal] + Phosphoric acid [internal] + 2,7,11-cembratrien-4,6-diol [external]
   Genes: OSTLU_35308 or OSTLU_38326

1367. TO3001604
   H2O [internal] + Toyomycin [external] + Adenosine 5'-triphosphate [internal] => Toyomycin [internal] + adenosine 5'-diphosphate [internal] + Phosphoric acid [internal]
   Genes: OSTLU_48483 or OSTLU_35503 or OSTLU_49993 or OSTLU_28662

1368. TI3000941
   H2O [internal] + Toyomycin [internal] + Adenosine 5'-triphosphate [internal] => Toyomycin [external] + adenosine 5'-diphosphate [internal] + Phosphoric acid [internal]
   Genes: OSTLU_48483 or OSTLU_35503 or OSTLU_49993 or OSTLU_28662

1369. TI3001771
   H2O [internal] + Abieta-8(14),12-diene [internal] + Adenosine 5'-triphosphate [internal] => Abieta-8(14),12-diene [external] + adenosine 5'-diphosphate [internal] + Phosphoric acid [internal]
   Genes: OSTLU_35308 or OSTLU_38326

1370. TO3001603
   H2O [internal] + Adenosine 5'-triphosphate [internal] + nystatin [external] => adenosine 5'-diphosphate [internal] + Phosphoric acid [internal] + nystatin [internal]
   Genes: OSTLU_48483 or OSTLU_35503 or OSTLU_46540 or OSTLU_49993 or OSTLU_28662

1371. TI3000940
   H2O [internal] + Adenosine 5'-triphosphate [internal] + nystatin [internal] => adenosine 5'-diphosphate [internal] + Phosphoric acid [internal] + nystatin [external]
   Genes: OSTLU_48483 or OSTLU_35503 or OSTLU_46540 or OSTLU_49993 or OSTLU_28662

1372. TI3001772
   H2O [internal] + Gibberellin A44 diacid [internal] + Adenosine 5'-triphosphate [internal] => Gibberellin A44 diacid [external] + adenosine 5'-diphosphate [internal] + Phosphoric acid [internal]
   Genes: OSTLU_35308 or OSTLU_38326

1373. TO3001609
   H2O [internal] + Adenosine 5'-triphosphate [internal] + n3'-acetyl-2-deoxystreptamine antibiotic [external] => n3'-acetyl-2-deoxystreptamine antibiotic [internal] + adenosine 5'-diphosphate [internal] + Phosphoric acid [internal]
   Genes: OSTLU_48483 or OSTLU_35503 or OSTLU_49993 or OSTLU_28662

1374. TI3000946
   H2O [internal] + n3'-acetyl-2-deoxystreptamine antibiotic [internal] + Adenosine 5'-triphosphate [internal] => n3'-acetyl-2-deoxystreptamine antibiotic [external] + adenosine 5'-diphosphate [internal] + Phosphoric acid [internal]
   Genes: OSTLU_48483 or OSTLU_35503 or OSTLU_49993 or OSTLU_28662

1375. TO3001608
   H2O [internal] + Adenosine 5'-triphosphate [internal] + rifampicin [external] => adenosine 5'-diphosphate [internal] + Phosphoric acid [internal] + rifampicin [internal]
   Genes: OSTLU_48483 or OSTLU_35503 or OSTLU_49993 or OSTLU_28662

1376. TI3000945
   H2O [internal] + Adenosine 5'-triphosphate [internal] + rifampicin [internal] => rifampicin [external] + adenosine 5'-diphosphate [internal] + Phosphoric acid [internal]
   Genes: OSTLU_48483 or OSTLU_35503 or OSTLU_49993 or OSTLU_28662

1377. TO0001486
   alpha-D-Lyxose [external] => alpha-D-Lyxose [internal]
   Genes: OSTLU_3240

1378. TI0001486
   alpha-D-Lyxose [internal] => alpha-D-Lyxose [external]
   Genes: OSTLU_3240

1379. TO3001607
   H2O [internal] + Methicillin [external] + Adenosine 5'-triphosphate [internal] => Methicillin [internal] + adenosine 5'-diphosphate [internal] + Phosphoric acid [internal]
   Genes: OSTLU_48483 or OSTLU_35503 or OSTLU_49993 or OSTLU_28662

1380. TI3000944
   H2O [internal] + Methicillin [internal] + Adenosine 5'-triphosphate [internal] => Methicillin [external] + adenosine 5'-diphosphate [internal] + Phosphoric acid [internal]
   Genes: OSTLU_48483 or OSTLU_35503 or OSTLU_49993 or OSTLU_28662

1381. TO3000350
   H2O [internal] + Adenosine 5'-triphosphate [internal] + cholest-5-en-3beta-ol [external] => cholest-5-en-3beta-ol [internal] + adenosine 5'-diphosphate [internal] + Phosphoric acid [internal]
   Genes: OSTLU_48483 or OSTLU_14894 or OSTLU_992 or OSTLU_38326 or OSTLU_49993

1382. TI3000046
   H2O [internal] + Adenosine 5'-triphosphate [internal] + cholest-5-en-3beta-ol [internal] => adenosine 5'-diphosphate [internal] + Phosphoric acid [internal] + cholest-5-en-3beta-ol [external]
   Genes: (OSTLU_14894 and OSTLU_992) or OSTLU_48483 or OSTLU_35308 or OSTLU_38326 or OSTLU_49993

1383. TO3001682
   H2O [internal] + Adenosine 5'-triphosphate [internal] + 7-aminocephalosporinic acid [external] => adenosine 5'-diphosphate [internal] + Phosphoric acid [internal] + 7-aminocephalosporinic acid [internal]
   Genes: OSTLU_48483 or OSTLU_35503 or OSTLU_49993 or OSTLU_28662

1384. TI3001016
   H2O [internal] + Adenosine 5'-triphosphate [internal] + 7-aminocephalosporinic acid [internal] => 7-aminocephalosporinic acid [external] + adenosine 5'-diphosphate [internal] + Phosphoric acid [internal]
   Genes: OSTLU_48483 or OSTLU_35503 or OSTLU_49993 or OSTLU_28662

1385. TO3001680
   H2O [internal] + Adenosine 5'-triphosphate [internal] + blasticidin s [external] => blasticidin s [internal] + adenosine 5'-diphosphate [internal] + Phosphoric acid [internal]
   Genes: OSTLU_48483 or OSTLU_35503 or OSTLU_49993 or OSTLU_28662

1386. TI3001015
   H2O [internal] + blasticidin s [internal] + Adenosine 5'-triphosphate [internal] => blasticidin s [external] + adenosine 5'-diphosphate [internal] + Phosphoric acid [internal]
   Genes: OSTLU_48483 or OSTLU_35503 or OSTLU_49993 or OSTLU_28662

1387. TO3001686
   H2O [internal] + Adenosine 5'-triphosphate [internal] + 6'''-Deamino-6'''-oxoneomycin C [external] => 6'''-Deamino-6'''-oxoneomycin C [internal] + adenosine 5'-diphosphate [internal] + Phosphoric acid [internal]
   Genes: OSTLU_48483 or OSTLU_35503 or OSTLU_49993 or OSTLU_28662

1388. TI3001020
   H2O [internal] + Adenosine 5'-triphosphate [internal] + 6'''-Deamino-6'''-oxoneomycin C [internal] => adenosine 5'-diphosphate [internal] + Phosphoric acid [internal] + 6'''-Deamino-6'''-oxoneomycin C [external]
   Genes: OSTLU_48483 or OSTLU_35503 or OSTLU_49993 or OSTLU_28662

1389. TO3001685
   H2O [internal] + Adenosine 5'-triphosphate [internal] + Elloramycin A [external] => Elloramycin A [internal] + adenosine 5'-diphosphate [internal] + Phosphoric acid [internal]
   Genes: OSTLU_48483 or OSTLU_35503 or OSTLU_50812 or OSTLU_49993 or OSTLU_28662

1390. TI3001019
   H2O [internal] + Adenosine 5'-triphosphate [internal] + Elloramycin A [internal] => Elloramycin A [external] + adenosine 5'-diphosphate [internal] + Phosphoric acid [internal]
   Genes: OSTLU_48483 or OSTLU_35503 or OSTLU_50812 or OSTLU_49993 or OSTLU_28662

1391. TO3001684
   H2O [internal] + Albaflavenone [external] + Adenosine 5'-triphosphate [internal] => Albaflavenone [internal] + adenosine 5'-diphosphate [internal] + Phosphoric acid [internal]
   Genes: OSTLU_48483 or OSTLU_35503 or OSTLU_49993 or OSTLU_28662

1392. TI3001018
   H2O [internal] + Albaflavenone [internal] + Adenosine 5'-triphosphate [internal] => Albaflavenone [external] + adenosine 5'-diphosphate [internal] + Phosphoric acid [internal]
   Genes: OSTLU_48483 or OSTLU_35503 or OSTLU_49993 or OSTLU_28662

1393. TI3001795
   H2O [internal] + Gibberellin A15 open lactone [internal] + Adenosine 5'-triphosphate [internal] => Gibberellin A15 open lactone [external] + adenosine 5'-diphosphate [internal] + Phosphoric acid [internal]
   Genes: OSTLU_35308 or OSTLU_38326

1394. TO3001689
   H2O [internal] + Adenosine 5'-triphosphate [internal] + Methyl (1R,2R)-2-ethyl-2,5,7-trihydroxy-4,6,11-trioxo-1,2,3,4,6,11-hexahydrotetracene-1-carboxylate [external] => Methyl (1R,2R)-2-ethyl-2,5,7-trihydroxy-4,6,11-trioxo-1,2,3,4,6,11-hexahydrotetracene-1-carboxylate [internal] + adenosine 5'-diphosphate [internal] + Phosphoric acid [internal]
   Genes: OSTLU_48483 or OSTLU_35503 or OSTLU_50812 or OSTLU_49993 or OSTLU_28662

1395. TI3001023
   H2O [internal] + Methyl (1R,2R)-2-ethyl-2,5,7-trihydroxy-4,6,11-trioxo-1,2,3,4,6,11-hexahydrotetracene-1-carboxylate [internal] + Adenosine 5'-triphosphate [internal] => adenosine 5'-diphosphate [internal] + Phosphoric acid [internal] + Methyl (1R,2R)-2-ethyl-2,5,7-trihydroxy-4,6,11-trioxo-1,2,3,4,6,11-hexahydrotetracene-1-carboxylate [external]
   Genes: OSTLU_48483 or OSTLU_35503 or OSTLU_50812 or OSTLU_49993 or OSTLU_28662

1396. TI3001796
   H2O [internal] + Gibberellin A6 [internal] + Adenosine 5'-triphosphate [internal] => Gibberellin A6 [external] + adenosine 5'-diphosphate [internal] + Phosphoric acid [internal]
   Genes: OSTLU_35308 or OSTLU_38326

1397. TO3001688
   H2O [internal] + Adenosine 5'-triphosphate [internal] + 13-dihydrodaunorubicin [external] => adenosine 5'-diphosphate [internal] + 13-dihydrodaunorubicin [internal] + Phosphoric acid [internal]
   Genes: OSTLU_48483 or OSTLU_35503 or OSTLU_50812 or OSTLU_49993 or OSTLU_28662

1398. TI3001022
   H2O [internal] + Adenosine 5'-triphosphate [internal] + 13-dihydrodaunorubicin [internal] => adenosine 5'-diphosphate [internal] + Phosphoric acid [internal] + 13-dihydrodaunorubicin [external]
   Genes: OSTLU_48483 or OSTLU_35503 or OSTLU_50812 or OSTLU_49993 or OSTLU_28662

1399. TO3001687
   H2O [internal] + Adenosine 5'-triphosphate [internal] + Nocardicin D [external] => adenosine 5'-diphosphate [internal] + Phosphoric acid [internal] + Nocardicin D [internal]
   Genes: OSTLU_48483 or OSTLU_35503 or OSTLU_49993 or OSTLU_28662

1400. TI3001021
   H2O [internal] + Adenosine 5'-triphosphate [internal] + Nocardicin D [internal] => adenosine 5'-diphosphate [internal] + Phosphoric acid [internal] + Nocardicin D [external]
   Genes: OSTLU_48483 or OSTLU_35503 or OSTLU_49993 or OSTLU_28662

1401. TI3001798
   palustradienal [internal] + H2O [internal] + Adenosine 5'-triphosphate [internal] => palustradienal [external] + adenosine 5'-diphosphate [internal] + Phosphoric acid [internal]
   Genes: OSTLU_35308 or OSTLU_38326

1402. TI3000470
   H2O [internal] + Adenosine 5'-triphosphate [internal] + jamaicamide b [internal] => jamaicamide b [external] + adenosine 5'-diphosphate [internal] + Phosphoric acid [internal]
   Genes: OSTLU_48483 or OSTLU_43996 or OSTLU_10028 or OSTLU_49993

1403. TO3000824
   H2O [internal] + Adenosine 5'-triphosphate [internal] + jamaicamide b [external] => jamaicamide b [internal] + adenosine 5'-diphosphate [internal] + Phosphoric acid [internal]
   Genes: OSTLU_48483 or OSTLU_43996 or OSTLU_10028 or OSTLU_49993

1404. TR2019481
   jamaicamide b [internal] + H+ [external] <=> H+ [internal] + jamaicamide b [external]
   Genes: OSTLU_16269

1405. TI3000474
   H2O [internal] + (7z,10z,13z,16z)-docosa-7,10,13,16-tetraenoic acid [internal] + Adenosine 5'-triphosphate [internal] => adenosine 5'-diphosphate [internal] + Phosphoric acid [internal] + (7z,10z,13z,16z)-docosa-7,10,13,16-tetraenoic acid [external]
   Genes: OSTLU_48483 or OSTLU_43996 or OSTLU_10028 or OSTLU_49993

1406. TO3000829
   H2O [internal] + Adenosine 5'-triphosphate [internal] + (7z,10z,13z,16z)-docosa-7,10,13,16-tetraenoic acid [external] => (7z,10z,13z,16z)-docosa-7,10,13,16-tetraenoic acid [internal] + adenosine 5'-diphosphate [internal] + Phosphoric acid [internal]
   Genes: OSTLU_48483 or OSTLU_43996 or OSTLU_10028 or OSTLU_49993

1407. TR2016342
   (7z,10z,13z,16z)-docosa-7,10,13,16-tetraenoic acid [internal] + H+ [external] <=> H+ [internal] + (7z,10z,13z,16z)-docosa-7,10,13,16-tetraenoic acid [external]
   Genes: OSTLU_16269

1408. TI3000473
   H2O [internal] + Adenosine 5'-triphosphate [internal] + Docosahexaenoate [internal] => Docosahexaenoate [external] + adenosine 5'-diphosphate [internal] + Phosphoric acid [internal]
   Genes: OSTLU_48483 or OSTLU_43996 or OSTLU_10028 or OSTLU_49993

1409. TO3000828
   H2O [internal] + Docosahexaenoate [external] + Adenosine 5'-triphosphate [internal] => adenosine 5'-diphosphate [internal] + Phosphoric acid [internal] + Docosahexaenoate [internal]
   Genes: OSTLU_48483 or OSTLU_43996 or OSTLU_10028 or OSTLU_49993

1410. TR2003852
   Docosahexaenoate [internal] + H+ [external] <=> Docosahexaenoate [external] + H+ [internal]
   Genes: OSTLU_16269

1411. TO0001458
   2,3-dihydroxypropanal [external] => 2,3-dihydroxypropanal [internal]
   Genes: OSTLU_3240

1412. TI0001458
   2,3-dihydroxypropanal [internal] => 2,3-dihydroxypropanal [external]
   Genes: OSTLU_3240

1413. TO3001671
   H2O [internal] + Nocardicin G [external] + Adenosine 5'-triphosphate [internal] => adenosine 5'-diphosphate [internal] + Phosphoric acid [internal] + Nocardicin G [internal]
   Genes: OSTLU_48483 or OSTLU_35503 or OSTLU_49993 or OSTLU_28662

1414. TI3001006
   H2O [internal] + Adenosine 5'-triphosphate [internal] + Nocardicin G [internal] => Nocardicin G [external] + adenosine 5'-diphosphate [internal] + Phosphoric acid [internal]
   Genes: OSTLU_48483 or OSTLU_35503 or OSTLU_49993 or OSTLU_28662

1415. TO0000105
   d-ribose [external] => d-ribose [internal]
   Genes: OSTLU_3240

1416. TI0000105
   d-ribose [internal] => d-ribose [external]
   Genes: OSTLU_3240

1417. TO3001670
   H2O [internal] + Adenosine 5'-triphosphate [internal] + Chalcomycin [external] => Chalcomycin [internal] + adenosine 5'-diphosphate [internal] + Phosphoric acid [internal]
   Genes: OSTLU_48483 or OSTLU_35503 or OSTLU_46540 or OSTLU_49993 or OSTLU_28662

1418. TI3001005
   H2O [internal] + Chalcomycin [internal] + Adenosine 5'-triphosphate [internal] => Chalcomycin [external] + adenosine 5'-diphosphate [internal] + Phosphoric acid [internal]
   Genes: OSTLU_48483 or OSTLU_35503 or OSTLU_46540 or OSTLU_49993 or OSTLU_28662

1419. TO3001674
   H2O [internal] + Adenosine 5'-triphosphate [internal] + 5a,11a-dehydrooxytetracycline [external] => adenosine 5'-diphosphate [internal] + Phosphoric acid [internal] + 5a,11a-dehydrooxytetracycline [internal]
   Genes: OSTLU_48483 or OSTLU_35503 or OSTLU_49993 or OSTLU_28662

1420. TI3001009
   H2O [internal] + Adenosine 5'-triphosphate [internal] + 5a,11a-dehydrooxytetracycline [internal] => adenosine 5'-diphosphate [internal] + 5a,11a-dehydrooxytetracycline [external] + Phosphoric acid [internal]
   Genes: OSTLU_48483 or OSTLU_35503 or OSTLU_49993 or OSTLU_28662

1421. TO0000100
   Glycerin [external] => Glycerin [internal]
   Genes: OSTLU_3240

1422. TI0000100
   Glycerin [internal] => Glycerin [external]
   Genes: OSTLU_3240

1423. TO3001673
   H2O [internal] + Adenosine 5'-triphosphate [internal] + methyl nogalonate [external] => methyl nogalonate [internal] + adenosine 5'-diphosphate [internal] + Phosphoric acid [internal]
   Genes: OSTLU_48483 or OSTLU_35503 or OSTLU_50812 or OSTLU_49993 or OSTLU_28662

1424. TI3001008
   H2O [internal] + Adenosine 5'-triphosphate [internal] + methyl nogalonate [internal] => methyl nogalonate [external] + adenosine 5'-diphosphate [internal] + Phosphoric acid [internal]
   Genes: OSTLU_48483 or OSTLU_35503 or OSTLU_50812 or OSTLU_49993 or OSTLU_28662

1425. TO3001672
   H2O [internal] + aame [external] + Adenosine 5'-triphosphate [internal] => aame [internal] + adenosine 5'-diphosphate [internal] + Phosphoric acid [internal]
   Genes: OSTLU_48483 or OSTLU_35503 or OSTLU_50812 or OSTLU_49993 or OSTLU_28662

1426. TI3001007
   H2O [internal] + aame [internal] + Adenosine 5'-triphosphate [internal] => aame [external] + adenosine 5'-diphosphate [internal] + Phosphoric acid [internal]
   Genes: OSTLU_48483 or OSTLU_35503 or OSTLU_50812 or OSTLU_49993 or OSTLU_28662

1427. TI3001784
   H2O [internal] + Adenosine 5'-triphosphate [internal] + gibberellin a53 [internal] => gibberellin a53 [external] + adenosine 5'-diphosphate [internal] + Phosphoric acid [internal]
   Genes: OSTLU_35308 or OSTLU_38326

1428. TO3001678
   H2O [internal] + 3a-deolivosylpremithramycin b [external] + Adenosine 5'-triphosphate [internal] => 3a-deolivosylpremithramycin b [internal] + adenosine 5'-diphosphate [internal] + Phosphoric acid [internal]
   Genes: OSTLU_48483 or OSTLU_35503 or OSTLU_49993 or OSTLU_28662

1429. TI3001013
   3a-deolivosylpremithramycin b [internal] + H2O [internal] + Adenosine 5'-triphosphate [internal] => 3a-deolivosylpremithramycin b [external] + adenosine 5'-diphosphate [internal] + Phosphoric acid [internal]
   Genes: OSTLU_48483 or OSTLU_35503 or OSTLU_49993 or OSTLU_28662

1430. TO3001676
   H2O [internal] + Adenosine 5'-triphosphate [internal] + Nocardicin B [external] => Nocardicin B [internal] + adenosine 5'-diphosphate [internal] + Phosphoric acid [internal]
   Genes: OSTLU_48483 or OSTLU_35503 or OSTLU_49993 or OSTLU_28662

1431. TI3001011
   H2O [internal] + Adenosine 5'-triphosphate [internal] + Nocardicin B [internal] => adenosine 5'-diphosphate [internal] + Phosphoric acid [internal] + Nocardicin B [external]
   Genes: OSTLU_48483 or OSTLU_35503 or OSTLU_49993 or OSTLU_28662

1432. TI3001787
   H2O [internal] + Gibberellin A7 [internal] + Adenosine 5'-triphosphate [internal] => Gibberellin A7 [external] + adenosine 5'-diphosphate [internal] + Phosphoric acid [internal]
   Genes: OSTLU_35308 or OSTLU_38326

1433. TI3001793
   H2O [internal] + Terpentedienyl diphosphate [internal] + Adenosine 5'-triphosphate [internal] => adenosine 5'-diphosphate [internal] + Phosphoric acid [internal] + Terpentedienyl diphosphate [external]
   Genes: OSTLU_35308 or OSTLU_38326

1434. TO3001669
   H2O [internal] + Adenosine 5'-triphosphate [internal] + Mycinamicin II [external] => adenosine 5'-diphosphate [internal] + Mycinamicin II [internal] + Phosphoric acid [internal]
   Genes: OSTLU_48483 or OSTLU_35503 or OSTLU_46540 or OSTLU_49993 or OSTLU_28662

1435. TI3001004
   H2O [internal] + Adenosine 5'-triphosphate [internal] + Mycinamicin II [internal] => Mycinamicin II [external] + adenosine 5'-diphosphate [internal] + Phosphoric acid [internal]
   Genes: OSTLU_48483 or OSTLU_35503 or OSTLU_46540 or OSTLU_49993 or OSTLU_28662

1436. TI0014652
   L-Gulose [internal] => L-Gulose [external]
   Genes: OSTLU_3240

1437. TO0014652
   L-Gulose [external] => L-Gulose [internal]
   Genes: OSTLU_3240

1438. TI3001794
   H2O [internal] + isopimara-7,15-diene [internal] + Adenosine 5'-triphosphate [internal] => isopimara-7,15-diene [external] + adenosine 5'-diphosphate [internal] + Phosphoric acid [internal]
   Genes: OSTLU_35308 or OSTLU_38326

1439. TI0001383
   d-erythrulose [internal] => d-erythrulose [external]
   Genes: OSTLU_3240

1440. TO0001383
   d-erythrulose [external] => d-erythrulose [internal]
   Genes: OSTLU_3240

1441. TO0000138
   Carubinose [external] => Carubinose [internal]
   Genes: OSTLU_3240

1442. TI0000138
   Carubinose [internal] => Carubinose [external]
   Genes: OSTLU_3240

1443. TI3000489
   H2O [internal] + Adenosine 5'-triphosphate [internal] + Dodecylcarboxylate [internal] => adenosine 5'-diphosphate [internal] + Phosphoric acid [internal] + Dodecylcarboxylate [external]
   Genes: OSTLU_48483 or OSTLU_43996 or OSTLU_10028 or OSTLU_49993

1444. TR2001741
   Dodecylcarboxylate [internal] + H+ [external] <=> H+ [internal] + Dodecylcarboxylate [external]
   Genes: OSTLU_16269

1445. TO3000843
   H2O [internal] + Adenosine 5'-triphosphate [internal] + Dodecylcarboxylate [external] => adenosine 5'-diphosphate [internal] + Phosphoric acid [internal] + Dodecylcarboxylate [internal]
   Genes: OSTLU_48483 or OSTLU_43996 or OSTLU_10028 or OSTLU_49993

1446. TO3001664
   H2O [internal] + Adenosine 5'-triphosphate [internal] + puromycin [external] => puromycin [internal] + adenosine 5'-diphosphate [internal] + Phosphoric acid [internal]
   Genes: OSTLU_48483 or OSTLU_35503 or OSTLU_49993 or OSTLU_28662

1447. TI3000999
   H2O [internal] + puromycin [internal] + Adenosine 5'-triphosphate [internal] => puromycin [external] + adenosine 5'-diphosphate [internal] + Phosphoric acid [internal]
   Genes: OSTLU_48483 or OSTLU_35503 or OSTLU_49993 or OSTLU_28662

1448. TO3001663
   H2O [internal] + fortimicin kl1 [external] + Adenosine 5'-triphosphate [internal] => fortimicin kl1 [internal] + adenosine 5'-diphosphate [internal] + Phosphoric acid [internal]
   Genes: OSTLU_48483 or OSTLU_35503 or OSTLU_49993 or OSTLU_28662

1449. TI3000998
   H2O [internal] + fortimicin kl1 [internal] + Adenosine 5'-triphosphate [internal] => fortimicin kl1 [external] + adenosine 5'-diphosphate [internal] + Phosphoric acid [internal]
   Genes: OSTLU_48483 or OSTLU_35503 or OSTLU_49993 or OSTLU_28662

1450. TO3001662
   H2O [internal] + Adenosine 5'-triphosphate [internal] + Amphotericin B [external] => adenosine 5'-diphosphate [internal] + Phosphoric acid [internal] + Amphotericin B [internal]
   Genes: OSTLU_48483 or OSTLU_35503 or OSTLU_46540 or OSTLU_49993 or OSTLU_28662

1451. TI3000997
   H2O [internal] + Adenosine 5'-triphosphate [internal] + Amphotericin B [internal] => adenosine 5'-diphosphate [internal] + Phosphoric acid [internal] + Amphotericin B [external]
   Genes: OSTLU_48483 or OSTLU_35503 or OSTLU_46540 or OSTLU_49993 or OSTLU_28662

1452. TI3000486
   H2O [internal] + Adenosine 5'-triphosphate [internal] + 16-oxopalmitate [internal] => adenosine 5'-diphosphate [internal] + 16-oxopalmitate [external] + Phosphoric acid [internal]
   Genes: OSTLU_48483 or OSTLU_43996 or OSTLU_10028 or OSTLU_49993

1453. TR2020867
   16-oxopalmitate [internal] + H+ [external] <=> H+ [internal] + 16-oxopalmitate [external]
   Genes: OSTLU_16269

1454. TO3000841
   H2O [internal] + Adenosine 5'-triphosphate [internal] + 16-oxopalmitate [external] => adenosine 5'-diphosphate [internal] + Phosphoric acid [internal] + 16-oxopalmitate [internal]
   Genes: OSTLU_48483 or OSTLU_43996 or OSTLU_10028 or OSTLU_49993

1455. TO3001661
   H2O [internal] + Adenosine 5'-triphosphate [internal] + fusidic acid [external] => adenosine 5'-diphosphate [internal] + Phosphoric acid [internal] + fusidic acid [internal]
   Genes: OSTLU_48483 or OSTLU_35503 or OSTLU_49993 or OSTLU_28662

Subsystem: Transport